Starch and sucrose metabolism in Lachnoanaerobaculum saburreum 2 (metagenomic species pangenome msp_1788)
Subsystem of Gut microbiome atlas model msp_1788, a genome-scale metabolic model of Lachnoanaerobaculum saburreum 2 (metagenomic species pangenome msp_1788). It holds 18 reactions.
The model file names no subsystems; reactions are grouped by the subsystem or pathway that their identifiers have in BiGG, VMH, KEGG or MetaCyc, so a group may be only a fragment of its pathway.

1. beta-D-Glucoside glucohydrolase, EC 3.2.1.21
   H2O + CELB -> 2 beta-D-Glucose  (cytosol)

2. 1,4-beta-D-Glucan glucohydrolase, EC 3.2.1.74, 3.2.1.21
   H2O + CELB -> 2 D-Glucose  (cytosol)

3. Amylomaltase (maltotriose), EC 2.4.1.25
   Maltose + Amylotriose <-> D-Glucose + Maltotetraose  (cytosol)

4. Amylomaltase (maltotetraose), EC 2.4.1.25
   Maltose + Maltotetraose <-> D-Glucose + Maltopentaose  (cytosol)

5. Amylomaltase (maltopentaose), EC 2.4.1.25
   Maltose + Maltopentaose <-> D-Glucose + Maltohexaose  (cytosol)

6. Sucrose:orthophosphate alpha-D-glucosyltransferase, EC 2.4.1.7
   Phosphate + H+ + Sucrose <-> D-Fructose + Glucose-1-phosphate  (cytosol)

7. ATP:alpha-D-glucose-1-phosphate adenyltransferase, EC 2.7.7.27
   ATP + Glucose-1-phosphate <-> PPi + ADPglucose  (cytosol)

8. CTP:D-glucose-1-phosphate cytidylyltransferase, EC 2.7.7.33
   CTP + Glucose-1-phosphate <-> PPi + CDP-glucose  (cytosol)

9. 1,4-alpha-D-Glucan:orthophosphate alpha-D-glucosyltransferase, EC 2.4.1.1
   Phosphate + H+ + Starch <-> Glucose-1-phosphate + Amylose  (cytosol)

10. beta-D-Glucose 1-phosphate 1,6-phosphomutase, EC 5.4.2.6
   beta-D-Glucose 1-phosphate <-> beta-D-Glucose 6-phosphate  (cytosol)

11. Protein-N(pai)-phosphohistidine:sugar N(pai)-phosphotransferase, EC 2.7.1.69
   H+ + Sucrose + Protein N-pros-phosphohistidine -> 6-Phosphosucrose + Protein histidine  (cytosol)

12. Sucrose 6-phosphate fructohydrolase, EC 3.2.1.26
   H2O + 6-Phosphosucrose -> D-glucose-6-phosphate + D-Fructose  (cytosol)

13. Cyclomaltodextrin dextrin-hydrolase (decyclizing), EC 3.2.1.54
   H2O + Cyclomaltodextrin -> Maltodextrin  (cytosol)

14. D-Glucoside glucohydrolase, EC 3.2.1.21
   H2O + D-Glucoside -> D-Glucose + ROH  (cytosol)

15. rxn11965, EC 2.7.1.69
   H+ + TRHL + Protein N-pros-phosphohistidine -> Trehalose 6-phosphate + Protein histidine  (cytosol)

16. 1,4-alpha-D-Glucan maltohydrolase, EC 3.2.1.2
   Starch -> 4 D-Glucose + Maltose  (cytosol)

17. alpha-D-Glucoside glucohydrolase, EC 3.2.1.20
   H2O + Maltose -> 2 D-Glucose  (cytosol)

18. Protein-N(pai)-phosphohistidine:sugar N(pai)-phosphotransferase, EC 2.7.1.69
   H+ + Maltose + Protein N-pros-phosphohistidine -> maltose-6-phosphate + Protein histidine  (cytosol)